One subsystem of Carnobacterium_maltaromaticum_S39_bc39__testmultiplegenomes.RAST.fbamodel (TheMEMOLab/SalmonMicrobialGenomeAtlas_SMGA), a genome-scale metabolic model of Carnobacterium maltaromaticum: 5 reactions and 8 genes.
The model file names no subsystems; reactions are grouped by the subsystem or pathway that their identifiers have in BiGG, VMH, KEGG or MetaCyc, so a group may be only a fragment of its pathway.

- D-fructose-1-phosphate <-> Glycerone-phosphate + D-Glyceraldehyde in the cytosol_0. D-Fructose 1-phosphate D-glyceraldehyde-3-phosphate-lyase (EC 4.1.2.13), encoded by Carnobacterium_maltaromaticum_S39_bc39__testmultiplegenomes.RAST.CDS.444.
- L-Sorbose + Protein N-pros-phosphohistidine <-> L-Sorbose 1P + Protein histidine in the cytosol_0. Protein-N(pai)-phosphohistidine:sugar N(pai)-phosphotransferase (EC 2.7.1.69), encoded by Carnobacterium_maltaromaticum_S39_bc39__testmultiplegenomes.RAST.CDS.1466 or Carnobacterium_maltaromaticum_S39_bc39__testmultiplegenomes.RAST.CDS.353.
- ATP + D-fructose-1-phosphate -> ADP + H+ + D-fructose-1,6-bisphosphate in the cytosol_0. ATP:D-fructose-1-phosphate 6-phosphotransferase (EC 2.7.1.56), encoded by Carnobacterium_maltaromaticum_S39_bc39__testmultiplegenomes.RAST.CDS.2789 and Carnobacterium_maltaromaticum_S39_bc39__testmultiplegenomes.RAST.CDS.3361.
- NAD + Sorbitol 6-phosphate <-> NADH + H+ + D-fructose-6-phosphate in the cytosol_0. D-sorbitol-6-phosphate:NAD 2-oxidoreductase (EC 1.1.1.140), encoded by Carnobacterium_maltaromaticum_S39_bc39__testmultiplegenomes.RAST.CDS.683.
- D-mannose-6-phosphate <-> D-Mannose1-phosphate in the cytosol_0. D-Mannose 6-phosphate 1,6-phosphomutase (EC 5.4.2.8), encoded by Carnobacterium_maltaromaticum_S39_bc39__testmultiplegenomes.RAST.CDS.1629 or Carnobacterium_maltaromaticum_S39_bc39__testmultiplegenomes.RAST.CDS.3700.

Subsystem: Fructose and mannose metabolism